Membrane bioenergetics in an organism or community that the file does not name
Subsystem of SRR9275132.asm1 (Gibbons-Lab/2021_microbiome_course_data), a genome-scale metabolic model of an organism or community that the file does not name. It holds 3 reactions and 10 genes.
The model file names no subsystems; reactions are grouped by the subsystem or pathway that their identifiers have in BiGG, VMH, KEGG or MetaCyc, so a group may be only a fragment of its pathway.

1. Menaquinol oxidase  71 protons (CYTB_B2)
   2 H+ [cytosol] + Menaquinol 7 [cytosol] + 0.5 O2 [cytosol] -> H2O [cytosol] + 2 H+ [extracellular space] + Menaquinone 7 [cytosol]
   Genes: (k141_248_7 and k141_248_8) or (k141_248_7 and k141_34_62)
   MetaNetX MNXR97037

2. FMN reductase  NADPH dependent (FMNRy)
   FMN C17H19N4O9P + H+ + NADPH -> Flavin mononucleotide reduced C17H21N4O9P + NADP+  (cytosol)
   Genes: k141_823_10
   MetaNetX MNXR99608

3. Nitrate reductase (NTR3B)
   2 H+ [cytosol] + Menaquinol 7 [cytosol] + Nitrate [cytosol] -> H2O [cytosol] + 2 H+ [extracellular space] + Menaquinone 7 [cytosol] + Nitrite [cytosol]
   Genes: k141_554_126 or (k141_435_1 and k141_755_3) or (k141_554_126 and k141_580_1) or (k141_130_10 and k141_755_1 and k141_755_3)
   MetaNetX MNXR102059